Cyanoamino acid metabolism in Bacteroides ovatus CL02T12C04
Subsystem of AGORA2 Bacteroides ovatus CL02T12C04, a genome-scale metabolic model of Bacteroides ovatus CL02T12C04, version 2.01. It holds 3 reactions and 10 genes.

- L-3-Cyanoalanine + 2 proton ⇌ 3-Aminopropiononitrile + Carbon dioxide in the cytosol. 3-cyano-L-alanine carboxy-lyase (3-aminopropiononitrile-forming), encoded by WP_004318100.1.
- Cyanoglucoside + Water ⇌ Cyanohydrin + D-glucose in the cytosol. Cyanoglycoside glucohydrolase, encoded by HMPREF1069_RS14395 or HMPREF1069_RS25760 or HMPREF1069_RS25770 or HMPREF1069_RS15710 or WP_004320980.1 or WP_004322991.1 or WP_044918168.1 or HMPREF1069_RS06305.
- (Z)-Phenylacetaldehyde oxime ⇌ Benzyl cyanide + Water in the cytosol. (Z)-phenylacetaldehyde-oxime hydro-lyase, encoded by HMPREF1069_RS14295.